Vitamin B6 metabolism in Fusobacterium ulcerans ATCC 49185
Subsystem of AGORA 1.03 Fusobacterium ulcerans ATCC 49185, a genome-scale metabolic model of Fusobacterium ulcerans ATCC 49185. It holds 9 reactions and 7 genes.

1. Erythrose 4-phosphate dehydrogenase, EC 1.2.1.72
   D-Erythrose 4-phosphate + H2O + NAD+ <=> 4-Phospho-D-erythronate + 2 H+ + NADH  (cytosol)
   Genes: 469617.3.peg.2900

2. Pyridoxine biosynthesis glutamine amidotransferase
   Glyceraldehyde 3-phosphate + L-glutamine + D-ribulose 5-phosphate(2-) => L-glutamate(1-) + 3 H2O + H+ + phosphate + Pyridoxal 5-phosphate  (cytosol)
   Genes: 469617.3.peg.1700 and 469617.3.peg.1701

3. O-Phospho-4-hydroxy-L-threonine:2-oxoglutarate aminotransferase, EC 2.6.1.52
   L-glutamate(1-) + 2-Oxo-3-hydroxy-4-phosphobutanoate <=> 2-Oxoglutarate + O-Phospho-4-hydroxy-L-threonine  (cytosol)
   Genes: 469617.3.peg.1341

4. 4-Hydroxy-L-threonine synthase, EC 4.2.3, 4.2.3.1
   H2O + O-Phospho-4-hydroxy-L-threonine => 4-Hydroxy-L-threonine + phosphate  (cytosol)
   Genes: 469617.3.peg.1158 or 469617.3.peg.2182

5. NAD-dependent threonine 4-phosphate dehydrogenase
   NAD+ + O-Phospho-4-hydroxy-L-threonine <=> 2-Amino-3-oxo-4-phosphonooxybutyrate + H+ + NADH  (cytosol)
   Genes: 469617.3.peg.1341

6. 4-hydroxythreonine-4-phosphate dehydrogenase
   2-Amino-3-oxo-4-phosphonooxybutyrate + H+ => 3-Amino-2-oxopropyl phosphate + CO2  (cytosol)

7. Pyridoxamine Kinase, EC 2.7.1.35
   ATP + Pyridoxamine => ADP + H+ + Pyridoxamine 5-phosphate  (cytosol)
   Genes: 469617.3.peg.1806

8. Pyridoxal Kinase, EC 2.7.1.35
   ATP + Pyridoxal => ADP + H+ + Pyridoxal 5-phosphate  (cytosol)
   Genes: 469617.3.peg.1806

9. Pyridoxine Kinase, EC 2.7.1.35
   ATP + Pyridoxine => ADP + H+ + Pyridoxine 5-phosphate  (cytosol)
   Genes: 469617.3.peg.1806

Genes: 469617.3.peg.1158, 469617.3.peg.2182, 469617.3.peg.2900, 469617.3.peg.1341, 469617.3.peg.1700, 469617.3.peg.1701, 469617.3.peg.1806